Tetrahydramethanopterin Biosynthesis in an organism or community that the file does not name
Subsystem of workspaceTestingODEs (franciscozorrilla/Chalmers-iGEM2018), a genome-scale metabolic model of an organism or community that the file does not name. It holds 12 reactions.
The model file names no subsystems; reactions are grouped by the subsystem or pathway that their identifiers have in BiGG, VMH, KEGG or MetaCyc, so a group may be only a fragment of its pathway.

reaction | equation | compartment | EC | gene rule | PMID
dihydromethanoterin reductase | coenzyme ferredoxin 420-2 (reduced) + 7,8-dihydromethanopterin -> coenzyme ferredoxin 420-2 (oxidized) + 5,6,7,8-tetrahydromethanopterin | c_msi | - | - | -
7,8 dihydropteroate synthase (methanopterin) | 4-(B-D-ribofuranosyl)aminobenzene 5'-phosphate + 6-hydroxymethyl-dihydropterin pyrophosphate -> Diphosphate + 7,8-dihydropterin-6-ylmethyl-4-(B-D-ribofuranosyl) aminobenzene 5'-phosphate | c_msi | - | - | -
tetrahydromethanopterin synthesis reaction 9 | coenzyme ferredoxin 420-2 (reduced) + 7,8-dihydropterin-6-ylmethyl-4-(B-D-ribofuranosyl) aminobenzene 5'-phosphate -> coenzyme ferredoxin 420-2 (oxidized) + 7,8-dihydropterin-6-ylmethyl-1-(4-aminophenyl)-1-deoxy-D-ribitol 5'-phosphate | c_msi | - | - | -
tetrahydromethanopterin synthesis reaction 10 | H2O + 7,8-dihydropterin-6-ylmethyl-1-(4-aminophenyl)-1-deoxy-D-ribitol 5'-phosphate -> Phosphate + 5-Phospho-alpha-D-ribose 1-diphosphate + 7,8-dihydropterin-6-ylmethyl-1-(4-aminophenyl)-1-deoxy-D-ribitol | c_msi | - | - | -
tetrahydromethanopterin synthesis reaction 11 | 5-Phospho-alpha-D-ribose 1-diphosphate + 7,8-dihydropterin-6-ylmethyl-1-(4-aminophenyl)-1-deoxy-D-ribitol -> Diphosphate + 7,8-dihydropterin-6-ylmethyl-1-(4-aminophenyl)-1-deoxy-5-[1-A-D-ribofuranosyl 5'-phosphate]-D-ribitol | c_msi | - | - | -
tetrahydromethanopterin synthesis reaction 12 | ATP + 7,8-dihydropterin-6-ylmethyl-1-(4-aminophenyl)-1-deoxy-5-[1-A-D-ribofuranosyl 5'-phosphate]-D-ribitol -> ADP + 7,8-dihydropterin-6-ylmethyl-1-(4-aminophenyl)-1-deoxy-5-[1-A-D-ribofuranosyl 5'-diphosphate]-D-ribitol | c_msi | - | - | -
tetrahydromethanopterin synthesis reaction 13 | ATP + 7,8-dihydropterin-6-ylmethyl-1-(4-aminophenyl)-1-deoxy-5-[1-A-D-ribofuranosyl 5'-diphosphate]-D-ribitol -> ADP + 7,8-dihydropterin-6-ylmethyl-1-(4-aminophenyl)-1-deoxy-5-[1-A-D-ribofuranosyl 5'-triphosphate]-D-ribitol | c_msi | - | - | -
tetrahydromethanopterin synthesis reaction 14 | (S)-2-Hydroxyglutarate + 7,8-dihydropterin-6-ylmethyl-1-(4-aminophenyl)-1-deoxy-5-[1-A-D-ribofuranosyl 5'-triphosphate]-D-ribitol -> Diphosphate + didemethylated 7,8-dihydromethanopterin | c_msi | - | - | -
tetrahydromethanopterin synthesis reaction 16 | S-Adenosyl-L-methionine + didemethylated 7,8-dihydromethanopterin -> S-Adenosyl-L-homocysteine + monomethylated 7,8-dihydromethanoterin | c_msi | - | - | -
GTP cyclohydrolase III | GTP + 2 H2O -> triaminopyrimidine triphosphate + Formate | c_msi | - | - | -
triaminopyrimidine triphosphate phosphomutase | triaminopyrimidine triphosphate -> H2O + Diphosphate + 7,8-dihydronepterin 2' :3'-cyclicphosphate | c_msi | - | - | -
7,8-dihydronepterin 2' :3'-cyclicphosphate hydrolase | H2O + 7,8-dihydronepterin 2' :3'-cyclicphosphate -> Dihydroneopterin monophosphate | c_msi | - | - | -